S1SBMLmodel (Benjamin-Reyes-S/MitoCore-curation-workflow): Serine and glycine biosynthesis
Organism: Homo sapiens
9 reactions and 5 genes.

1. PSP L O-Phospho-L-serine + H2O --> L-Serine + Orthophosphate (PSP_L), EC 3.1.3.3
   H2O [cytosol] + O-Phospho-L-serine [cytosol] + 0.0384857 prot_pool pseudometabolite for unmeasured proteins [autoPACMEN] -> Orthophosphate [cytosol] + L-Serine [cytosol]
   Genes: PSPH
   KEGG R00582

2. GHMT2r Tetrahydrofolate + L-Serine --> 5,10-Methylenetetrahydrofolate + Glycine + H2O (GHMT2r_GPRSPLIT_1_TG_forward), EC 2.1.2.1
   Tetrahydrofolate [cytosol] + L-Serine [cytosol] + 0.163399 Pseudo-metabolite of protein ENSG00000176974 [sMOMENT] + 8.67369 prot_pool pseudometabolite for unmeasured proteins [autoPACMEN] -> H2O [cytosol] + Glycine [cytosol] + 5,10-Methylenetetrahydrofolate [cytosol]
   Genes: SHMT1
   KEGG R00945

3. GHMT2r Tetrahydrofolate + L-Serine --> 5,10-Methylenetetrahydrofolate + Glycine + H2O (GHMT2r_GPRSPLIT_1_TG_reverse), EC 2.1.2.1
   H2O [cytosol] + Glycine [cytosol] + 5,10-Methylenetetrahydrofolate [cytosol] + 1.73611e-05 Pseudo-metabolite of protein ENSG00000176974 [sMOMENT] + 0.00092158 prot_pool pseudometabolite for unmeasured proteins [autoPACMEN] -> Tetrahydrofolate [cytosol] + L-Serine [cytosol]
   Genes: SHMT1
   KEGG R00945

4. PGCD 3-Phospho-D-glycerate + NAD+ --> 3-Phosphonooxypyruvate + NADH + H+ (PGCD_TG_forward), EC 1.1.1.95
   NAD [cytosol] + 3-Phospho-D-glycerate [cytosol] + 0.000136719 prot_pool pseudometabolite for unmeasured proteins [autoPACMEN] -> H [cytosol] + NADH [cytosol] + 3-Phosphonooxypyruvate [cytosol]
   Genes: PHGDH
   KEGG R01513

5. PGCD 3-Phospho-D-glycerate + NAD+ --> 3-Phosphonooxypyruvate + NADH + H+ (PGCD_TG_reverse), EC 1.1.1.95
   H [cytosol] + NADH [cytosol] + 3-Phosphonooxypyruvate [cytosol] + 9.99136e-06 prot_pool pseudometabolite for unmeasured proteins [autoPACMEN] -> NAD [cytosol] + 3-Phospho-D-glycerate [cytosol]
   Genes: PHGDH
   KEGG R01513

6. PSERT 3-Phosphonooxypyruvate + L-Glutamate --> O-Phospho-L-serine + 2-Oxoglutarate (PSERT_TG_forward), EC 2.6.1.52
   L-Glutamate [cytosol] + 3-Phosphonooxypyruvate [cytosol] + 0.0178232 prot_pool pseudometabolite for unmeasured proteins [autoPACMEN] -> 2-Oxoglutarate [cytosol] + O-Phospho-L-serine [cytosol]
   Genes: PSAT1
   KEGG R04173

7. PSERT 3-Phosphonooxypyruvate + L-Glutamate --> O-Phospho-L-serine + 2-Oxoglutarate (PSERT_TG_reverse), EC 2.6.1.52
   2-Oxoglutarate [cytosol] + O-Phospho-L-serine [cytosol] + 0.0178232 prot_pool pseudometabolite for unmeasured proteins [autoPACMEN] -> L-Glutamate [cytosol] + 3-Phosphonooxypyruvate [cytosol]
   Genes: PSAT1
   KEGG R04173

8. GHMT2rm Tetrahydrofolate + L-Serine --> 5,10-Methylenetetrahydrofolate + Glycine + H2O (GHMT2rm_GPRSPLIT_1_TG_forward), EC 2.1.2.1
   Tetrahydrofolate [mitochondrion] + L-Serine [mitochondrion] + 5.97372e-05 Pseudo-metabolite of protein ENSG00000182199 [sMOMENT] + 0.00334486 prot_pool pseudometabolite for unmeasured proteins [autoPACMEN] -> H2O [mitochondrion] + Glycine [mitochondrion] + 5,10-Methylenetetrahydrofolate [mitochondrion]
   Genes: SHMT2
   KEGG R00945

9. GHMT2rm Tetrahydrofolate + L-Serine --> 5,10-Methylenetetrahydrofolate + Glycine + H2O (GHMT2rm_GPRSPLIT_1_TG_reverse), EC 2.1.2.1
   H2O [mitochondrion] + Glycine [mitochondrion] + 5,10-Methylenetetrahydrofolate [mitochondrion] + 1.71468e-05 Pseudo-metabolite of protein ENSG00000182199 [sMOMENT] + 0.000960099 prot_pool pseudometabolite for unmeasured proteins [autoPACMEN] -> Tetrahydrofolate [mitochondrion] + L-Serine [mitochondrion]
   Genes: SHMT2
   KEGG R00945